A KEGG organism pathway
Organism: Penicillium psychrofluorescens (Eukaryotes > Fungi > Ascomycetes > Eurotiomycetes)
Genes are placed on KEGG's reference pathway by orthology. The organism may not use every step.
Only part of this genome's gene assignments is listed here. (part 5 of 9)

## Reaction sequence 81 (genes listed for only part of it)
2. C22971 <=> C22963. C22971 + H2O <=> C22963 + Ethanolamine phosphate (R13399, EC 3.1.-.-). Catalysed by ethanolamine phosphate phosphodiesterase: PFLUO_LOCUS1438 (300786940), PFLUO_LOCUS4389 (300790218).
3. C22963 <=> C22964. C22963 + H2O <=> C22964 + Unsaturated fatty acid (R13394, EC 3.1.1.-). Catalysed by post-GPI attachment to proteins factor 3: PFLUO_LOCUS1840 (300787387).
4. C22964 <=> C22965. Reaction R13396.

## Reaction sequence 82 (genes listed for only part of it)
1. 3-Phospho-D-glycerate <=> 3-Phosphonooxypyruvate. Reaction R01513.
2. 3-Phosphonooxypyruvate <=> O-Phospho-L-serine. O-Phospho-L-serine + 2-Oxoglutarate <=> 3-Phosphonooxypyruvate + L-Glutamate (R04173, EC 2.6.1.52). Catalysed by phosphoserine aminotransferase: PFLUO_LOCUS3109 (300788797).
3. O-Phospho-L-serine <=> L-Serine. O-Phospho-L-serine + H2O <=> L-Serine + Orthophosphate (R00582, EC 3.1.3.3). Catalysed by phosphoserine phosphatase: PFLUO_LOCUS699 (300793106).

## Reaction sequence 83 (genes listed for only part of it)
1. Putrescine <=> N-Acetylputrescine. Reaction R01156.
2. N-Acetylputrescine <=> N4-Acetylaminobutanal. N-Acetylputrescine + H2O + Oxygen <=> N4-Acetylaminobutanal + Ammonia + Hydrogen peroxide (R04025, EC 1.4.3.4). Catalysed by monoamine oxidase: PFLUO_LOCUS5609 (300791573).
3. N4-Acetylaminobutanal <=> 4-Acetamidobutanoate. N4-Acetylaminobutanal + NAD+ + H2O <=> 4-Acetamidobutanoate + NADH + H+ (R05050, EC 1.2.1.3). Catalysed by aldehyde dehydrogenase (NAD+): PFLUO_LOCUS134, PFLUO_LOCUS1831, PFLUO_LOCUS2202, PFLUO_LOCUS3222, PFLUO_LOCUS3696, PFLUO_LOCUS6773, PFLUO_LOCUS7325, PFLUO_LOCUS7931, PFLUO_LOCUS8245, PFLUO_LOCUS9336.
4. 4-Acetamidobutanoate <=> 4-Aminobutanoate. Reaction R01987.

## Reaction sequence 84 (genes listed for only part of it)
1. L-Tyrosine <=> 3,4-Dihydroxy-L-phenylalanine. L-Tyrosine + Oxygen <=> 3,4-Dihydroxy-L-phenylalanine + H2O (R00731, EC 1.14.18.1). Catalysed by tyrosinase: PFLUO_LOCUS2676 (300788315), PFLUO_LOCUS4275 (300790092), PFLUO_LOCUS7847 (300794059), PFLUO_LOCUS9514 (300795912).
2. 3,4-Dihydroxy-L-phenylalanine <=> Dopamine. 3,4-Dihydroxy-L-phenylalanine <=> Dopamine + CO2 (R02080, EC 4.1.1.28). Catalysed by aromatic-L-amino-acid/L-tryptophan decarboxylase: PFLUO_LOCUS69 (300793006).
3. Dopamine <=> L-Noradrenaline. Reaction R02535.
4. L-Noradrenaline <=> L-Adrenaline. Reaction R02533.

## Reaction sequence 85 (genes listed for only part of it)
1. Triacylglycerol <=> 1,2-Diacyl-sn-glycerol. Triacylglycerol + H2O <=> 1,2-Diacyl-sn-glycerol + Fatty acid (R02250, EC 3.1.1.3). Catalysed by triacylglycerol lipase: PFLUO_LOCUS3514 (300789247); TAG lipase / steryl ester hydrolase / phospholipase A2 / LPA acyltransferase: PFLUO_LOCUS7952; lipase ATG15: atg15 (300789661).
2. 1,2-Diacyl-sn-glycerol <=> 1-Acylglycerol. 1,2-Diacyl-sn-glycerol + H2O <=> 1-Acylglycerol + Fatty acid (R02687, EC 3.1.1.3). Catalysed by triacylglycerol lipase: PFLUO_LOCUS3514; TAG lipase / steryl ester hydrolase / phospholipase A2 / LPA acyltransferase: PFLUO_LOCUS7952; lipase ATG15: atg15.
3. 1-Acylglycerol <=> Glycerol. Reaction R01351.

## Reaction sequence 86 (genes listed for only part of it)
1. Choline <=> Choline phosphate. ATP + Choline <=> ADP + Choline phosphate (R01021, EC 2.7.1.32). Catalysed by choline kinase: PFLUO_LOCUS1091 (300786555), PFLUO_LOCUS3647 (300789394), PFLUO_LOCUS9376 (300795758).
2. Choline phosphate <=> CDP-choline. CTP + Choline phosphate <=> Diphosphate + CDP-choline (R01890, EC 2.7.7.15). Catalysed by choline-phosphate cytidylyltransferase: PFLUO_LOCUS7799 (300794005).
3. CDP-choline <=> Phosphatidylcholine. Reaction R01321.

## Reaction sequence 87 (genes listed for only part of it)
1. L-Histidine <=> Hercynine. L-Histidine + 3 S-Adenosyl-L-methionine + H+ <=> Hercynine + 3 S-Adenosyl-L-homocysteine (R01169, EC 2.1.1.44). Catalysed by L-histidine Nalpha-methyltransferase / hercynylcysteine S-oxide synthase: PFLUO_LOCUS7651 (300793842).
2. Hercynine <=> S-(Hercyn-2-yl)-L-cysteine S-oxide. Hercynine + L-Cysteine + Oxygen <=> S-(Hercyn-2-yl)-L-cysteine S-oxide + H2O (R11014, EC 1.21.3.10). Catalysed by L-histidine Nalpha-methyltransferase / hercynylcysteine S-oxide synthase: PFLUO_LOCUS7651.
3. S-(Hercyn-2-yl)-L-cysteine S-oxide <=> Ergothioneine. Reaction R11023.

## Reaction sequence 88 (genes listed for only part of it)
1. Lycopene <=> 3,4-Dehydrolycopene. Reaction R07518.
2. 3,4-Dehydrolycopene <=> Torulene. Reaction R10508.
3. Torulene <=> 4'-Apo-beta,psi-caroten-4'-al. Torulene + Oxygen <=> 4'-Apo-beta,psi-caroten-4'-al + 3-Methyl-2-butenal (R09782, EC 1.13.11.59). Catalysed by torulene dioxygenase: PFLUO_LOCUS2952 (300788622).
4. 4'-Apo-beta,psi-caroten-4'-al <=> Neurosporaxanthin. 4'-Apo-beta,psi-caroten-4'-al + NAD+ + H2O <=> Neurosporaxanthin + NADH + H+ (R09783, EC 1.2.1.82). Catalysed by beta-apo-4'-carotenal oxygenase: PFLUO_LOCUS8776 (300795091).

## Further reactions
  (25R)-3alpha,7alpha,12alpha-Trihydroxy-5beta-cholestan-26-oyl-CoA <=> (25S)-3alpha,7alpha,12alpha-Trihydroxy-5beta-cholestan-26-oyl-CoA (R08734, EC 5.1.99.4). Catalysed by alpha-methylacyl-CoA racemase: PFLUO_LOCUS5592 (300791554).
  3alpha,7alpha,12alpha-Trihydroxy-5beta-24-oxocholestanoyl-CoA <=> Choloyl-CoA. Propanoyl-CoA + Choloyl-CoA <=> CoA + 3alpha,7alpha,12alpha-Trihydroxy-5beta-24-oxocholestanoyl-CoA (R03719, EC 2.3.1.176). Catalysed by sterol carrier protein 2: PFLUO_LOCUS4144, PFLUO_LOCUS8267.
  (25R)-3alpha,7alpha-Dihydroxy-5beta-cholestanoyl-CoA <=> (25S)-3alpha,7alpha-Dihydroxy-5beta-cholestanoyl-CoA (R08739, EC 5.1.99.4). Catalysed by alpha-methylacyl-CoA racemase: PFLUO_LOCUS5592.
  3alpha,7alpha-Dihydroxy-5beta-24-oxocholestanoyl-CoA <=> Chenodeoxycholoyl-CoA. Propanoyl-CoA + Chenodeoxycholoyl-CoA <=> CoA + 3alpha,7alpha-Dihydroxy-5beta-24-oxocholestanoyl-CoA (R04811, EC 2.3.1.176). Catalysed by sterol carrier protein 2: PFLUO_LOCUS4144, PFLUO_LOCUS8267.
  Cycloartenol <=> 24-Methylidenecycloartanol. Cycloartenol + S-Adenosyl-L-methionine <=> 24-Methylidenecycloartanol + S-Adenosyl-L-homocysteine (R07481, EC 2.1.1.41). Catalysed by sterol 24-C-methyltransferase: PFLUO_LOCUS4781, erg6.
  Obtusifoliol <=> 4alpha-Methyl-5alpha-ergosta-8,14,24(28)-trien-3beta-ol. Obtusifoliol + 3 [Reduced NADPH---hemoprotein reductase] + 3 Oxygen <=> 4alpha-Methyl-5alpha-ergosta-8,14,24(28)-trien-3beta-ol + Formate + 3 [Oxidized NADPH---hemoprotein reductase] + 4 H2O (R05731, EC 1.14.14.154). Catalysed by sterol 14alpha-demethylase: PFLUO_LOCUS1980.
  4alpha-Methyl-5alpha-ergosta-8,14,24(28)-trien-3beta-ol <=> 4alpha-Methylfecosterol. 4alpha-Methyl-5alpha-ergosta-8,14,24(28)-trien-3beta-ol + NADPH + H+ <=> 4alpha-Methylfecosterol + NADP+ (R07483, EC 1.3.1.70). Catalysed by Delta14-sterol reductase: erg24B.
  4alpha-Methylfecosterol <=> 24-Methylenelophenol (R07484, EC 5.3.3.5). Catalysed by cholestenol Delta-isomerase: PFLUO_LOCUS1174.
  Delta7-Avenasterol <=> 5-Dehydroavenasterol. Delta7-Avenasterol + 2 Ferrocytochrome b5 + Oxygen + 2 H+ <=> 5-Dehydroavenasterol + 2 Ferricytochrome b5 + 2 H2O (R07486, EC 1.14.19.20). Catalysed by Delta7-sterol 5-desaturase: PFLUO_LOCUS3086.
  3-Oxopropanoate <=> 3-Hydroxypropanoate. 3-Hydroxypropanoate + NADP+ <=> 3-Oxopropanoate + NADPH + H+ (R09289, EC 1.1.1.-). Catalysed by 3-hydroxy acid dehydrogenase / malonic semialdehyde reductase: PFLUO_LOCUS4832 (300790711).
  (3S)-Citramalyl-CoA <=> Acetyl-CoA + Pyruvate (R00237, EC 4.1.3.25). Catalysed by (S)-citramalyl-CoA lyase: PFLUO_LOCUS8834 (300795156).
  OPC8-CoA <=> trans-2-Enoyl-OPC8-CoA. OPC8-CoA + FAD <=> trans-2-Enoyl-OPC8-CoA + FADH2 (R07888, EC 1.3.3.6). Catalysed by acyl-CoA oxidase: PFLUO_LOCUS8498.
  3-Oxo-OPC8-CoA <=> OPC6-CoA. OPC6-CoA + Acetyl-CoA <=> CoA + 3-Oxo-OPC8-CoA (R07891, EC 2.3.1.16). Catalysed by acetyl-CoA acyltransferase 1: PFLUO_LOCUS2734, PFLUO_LOCUS9416.
  OPC6-CoA <=> trans-2-Enoyl-OPC6-CoA. OPC6-CoA + FAD <=> trans-2-Enoyl-OPC6-CoA + FADH2 (R07892, EC 1.3.3.6). Catalysed by acyl-CoA oxidase: PFLUO_LOCUS8498.
  3-Oxo-OPC6-CoA <=> OPC4-CoA. OPC4-CoA + Acetyl-CoA <=> CoA + 3-Oxo-OPC6-CoA (R07895, EC 2.3.1.16). Catalysed by acetyl-CoA acyltransferase 1: PFLUO_LOCUS2734, PFLUO_LOCUS9416.
  OPC4-CoA <=> trans-2-Enoyl-OPC4-CoA. OPC4-CoA + FAD <=> trans-2-Enoyl-OPC4-CoA + FADH2 (R07896, EC 1.3.3.6). Catalysed by acyl-CoA oxidase: PFLUO_LOCUS8498.
  3-Oxo-OPC4-CoA <=> (+)-7-Isojasmonic acid CoA. (+)-7-Isojasmonic acid CoA + Acetyl-CoA <=> CoA + 3-Oxo-OPC4-CoA (R07899, EC 2.3.1.16). Catalysed by acetyl-CoA acyltransferase 1: PFLUO_LOCUS2734, PFLUO_LOCUS9416.
  L-Phenylalanine <=> trans-Cinnamate. L-Phenylalanine <=> trans-Cinnamate + Ammonia (R00697, EC 4.3.1.24). Catalysed by phenylalanine ammonia-lyase: PFLUO_LOCUS2939 (300788607), PFLUO_LOCUS9617 (300796026).
  4-Coumarate <=> p-Coumaroyl-CoA. ATP + 4-Coumarate + CoA <=> AMP + Diphosphate + p-Coumaroyl-CoA (R01616, EC 6.2.1.12). Catalysed by 4-coumarate--CoA ligase: PFLUO_LOCUS3383 (300789101), PFLUO_LOCUS518 (300791096), PFLUO_LOCUS5962 (300791965).
  Pyruvate <=> Oxaloacetate. ATP + Pyruvate + HCO3- <=> ADP + Orthophosphate + Oxaloacetate (R00344, EC 6.4.1.1). Catalysed by pyruvate carboxylase: PFLUO_LOCUS8058 (300794294).
  Citrate <=> Acetyl-CoA. ATP + Citrate + CoA <=> ADP + Orthophosphate + Acetyl-CoA + Oxaloacetate (R00352, EC 2.3.3.8). Catalysed by ATP citrate (pro-S)-lyase: aclA (300793570), PFLUO_LOCUS7407 (300793571).
  Versicolorin A <=> 6-Demethylsterigmatocystin (R10481). Catalysed by oxidoreductase AflY: PFLUO_LOCUS7080 (300793208).
  6-Demethylsterigmatocystin <=> Sterigmatocystin. S-Adenosyl-L-methionine + 6-Demethylsterigmatocystin <=> S-Adenosyl-L-homocysteine + Sterigmatocystin (R03112, EC 2.1.1.109). Catalysed by demethylsterigmatocystin 6-O-methyltransferase: PFLUO_LOCUS7886 (300794102).
  2-Oxoglutarate <=> L-Glutamate. L-Glutamate + NADP+ + H2O <=> 2-Oxoglutarate + Ammonia + NADPH + H+ (R00248, EC 1.4.1.4). Catalysed by glutamate dehydrogenase (NADP+): PFLUO_LOCUS8221 (300794476).
  S-Adenosyl-L-methionine <=> S-Adenosylmethioninamine. S-Adenosyl-L-methionine + H+ <=> S-Adenosylmethioninamine + CO2 (R00178, EC 4.1.1.50). Catalysed by S-adenosylmethionine decarboxylase: PFLUO_LOCUS5582 (300791543).
  5'-Methylthioadenosine <=> S-Methyl-5-thio-D-ribose 1-phosphate. 5'-Methylthioadenosine + Orthophosphate <=> Adenine + S-Methyl-5-thio-D-ribose 1-phosphate (R01402, EC 2.4.2.28). Catalysed by 5'-methylthioadenosine phosphorylase: PFLUO_LOCUS3010 (300788688).
  S-Methyl-5-thio-D-ribose 1-phosphate <=> S-Methyl-5-thio-D-ribulose 1-phosphate (R04420, EC 5.3.1.23). Catalysed by methylthioribose-1-phosphate isomerase: PFLUO_LOCUS1967 (300787527).
  S-Methyl-5-thio-D-ribulose 1-phosphate <=> 2,3-Diketo-5-methylthiopentyl-1-phosphate. S-Methyl-5-thio-D-ribulose 1-phosphate <=> 2,3-Diketo-5-methylthiopentyl-1-phosphate + H2O (R07392, EC 4.2.1.109). Catalysed by methylthioribulose-1-phosphate dehydratase: mde1 (300795178).
  1,2-Dihydroxy-5-(methylthio)pent-1-en-3-one <=> 4-Methylthio-2-oxobutanoic acid. 1,2-Dihydroxy-5-(methylthio)pent-1-en-3-one + Oxygen <=> 4-Methylthio-2-oxobutanoic acid + Formate (R07364, EC 1.13.11.54). Catalysed by 1,2-dihydroxy-3-keto-5-methylthiopentene dioxygenase: PFLUO_LOCUS2506 (300788127).
  ent-Kaurene <=> Kaur-16-en-18-ol. ent-Kaurene + [Reduced NADPH---hemoprotein reductase] + Oxygen <=> Kaur-16-en-18-ol + [Oxidized NADPH---hemoprotein reductase] + H2O (R06291, EC 1.14.14.86). Catalysed by ent-kaurene oxidase: PFLUO_LOCUS1388 (300786884).
  Kaur-16-en-18-ol <=> Kaur-16-en-18-al. Kaur-16-en-18-ol + [Reduced NADPH---hemoprotein reductase] + Oxygen <=> Kaur-16-en-18-al + [Oxidized NADPH---hemoprotein reductase] + 2 H2O (R06292, EC 1.14.14.86). Catalysed by ent-kaurene oxidase: PFLUO_LOCUS1388.
  Kaur-16-en-18-al <=> Kaur-16-en-18-oic acid. Kaur-16-en-18-al + [Reduced NADPH---hemoprotein reductase] + Oxygen <=> Kaur-16-en-18-oic acid + [Oxidized NADPH---hemoprotein reductase] + H2O (R06293, EC 1.14.14.86). Catalysed by ent-kaurene oxidase: PFLUO_LOCUS1388.
  trans-Anhydromevalonate 5-phosphate <=> Isopentenyl phosphate. trans-Anhydromevalonate 5-phosphate <=> Isopentenyl phosphate + CO2 (R12895, EC 4.1.1.126). Catalysed by flavin prenyltransferase: PFLUO_LOCUS2810 (300788465).
  Dolichyl phosphate D-mannose + [Protein]-L-serine <=> (Man)1 (Ser/Thr)1. Dolichyl phosphate D-mannose + [Protein]-L-serine <=> Dolichyl phosphate + G13027 (R07620, EC 2.4.1.109). Catalysed by dolichyl-phosphate-mannose-protein mannosyltransferase: pmt4 (300788506), pmt2 (300792609), pmt1 (300793285).
  5-Oxopentanoate <=> Glutarate. 5-Oxopentanoate + NAD+ + H2O <=> Glutarate + NADH + H+ (R02401, EC 1.2.1.20). Catalysed by succinate-semialdehyde dehydrogenase / glutarate-semialdehyde dehydrogenase: PFLUO_LOCUS3631, PFLUO_LOCUS6226, PFLUO_LOCUS6867, PFLUO_LOCUS7999.
  Glutaryl-CoA <=> Crotonoyl-CoA. Glutaryl-CoA + Electron-transferring flavoprotein <=> Crotonoyl-CoA + Reduced electron-transferring flavoprotein + CO2 (R02488, EC 1.3.8.6). Catalysed by glutaryl-CoA dehydrogenase: PFLUO_LOCUS756 (300793740).
  alpha-D-Glucose 6-phosphate <=> beta-D-Glucose 6-phosphate (R02739, EC 5.3.1.9). Catalysed by glucose-6-phosphate isomerase: PFLUO_LOCUS3750.
  L-Glutamate <=> L-Glutamyl-tRNA(Glu). tRNA(Glu) + L-Glutamate + ATP <=> L-Glutamyl-tRNA(Glu) + Diphosphate + AMP (R05578, EC 6.1.1.17). Catalysed by glutamyl-tRNA synthetase: PFLUO_LOCUS5569 (300791528), PFLUO_LOCUS7576 (300793758).
  Malonyl-[acp] methyl ester <=> 3-Ketoglutaryl-[acp] methyl ester. Malonyl-[acp] methyl ester + Malonyl-[acyl-carrier protein] <=> 3-Ketoglutaryl-[acp] methyl ester + CO2 + Acyl-carrier protein (R10115, EC 2.3.1.179). Catalysed by 3-oxoacyl-[acyl-carrier-protein] synthase II: PFLUO_LOCUS9316.
  Glutaryl-[acp] methyl ester <=> 3-Ketopimeloyl-[acp] methyl ester. Glutaryl-[acp] methyl ester + Malonyl-[acyl-carrier protein] <=> 3-Ketopimeloyl-[acp] methyl ester + CO2 + Acyl-carrier protein (R10119, EC 2.3.1.179). Catalysed by 3-oxoacyl-[acyl-carrier-protein] synthase II: PFLUO_LOCUS9316.
  1-Phosphatidyl-D-myo-inositol <=> (GlcNAc)1 (Ino-P)1. UDP-N-acetyl-D-glucosamine + 1-Phosphatidyl-D-myo-inositol <=> UDP + G00143 (R05916, EC 2.4.1.198). Catalysed by phosphatidylinositol N-acetylglucosaminyltransferase subunit A: PFLUO_LOCUS1280 (300786765); phosphatidylinositol N-acetylglucosaminyltransferase subunit H: PFLUO_LOCUS1669 (300787196); phosphatidylinositol N-acetylglucosaminyltransferase subunit C: pigc (300788042); phosphatidylinositol N-acetylglucosaminyltransferase subunit Q: PFLUO_LOCUS4476 (300790315); phosphatidylinositol N-acetylglucosaminyltransferase subunit P: PFLUO_LOCUS5770 (300791752); dolichol phosphate-mannose biosynthesis regulatory protein: PFLUO_LOCUS7130 (300793264).
  (GlcNAc)1 (Ino-P)1 <=> (GlcN)1 (Ino-P)1. G00143 + H2O <=> G00144 + Acetate (R05917, EC 3.5.1.89). Catalysed by N-acetylglucosaminylphosphatidylinositol deacetylase: PFLUO_LOCUS4980 (300790875).
  (GlcN)1 (Ino(acyl)-P)1 <=> (GlcN)1 (Ino(acyl)-P)1 (Man)1. Dolichyl phosphate D-mannose + G00145 <=> Dolichyl phosphate + G00146 (R05919, EC 2.4.1.-). Catalysed by GPI mannosyltransferase 1 subunit M: PFLUO_LOCUS3403 (300789124).
  (GlcN)1 (Ino(acyl)-P)1 (Man)1 <=> (GlcN)1 (Ino(acyl)-P)1 (Man)2. G00146 + Dolichyl phosphate D-mannose <=> G13128 + Dolichyl phosphate (R12350, EC 2.4.1.-). Catalysed by GPI mannosyltransferase 2: PFLUO_LOCUS9035 (300795380).
  (GlcN)1 (Ino(acyl)-P)1 (Man)2 <=> (GlcN)1 (Ino(acyl)-P)1 (Man)2 (EtN)1 (P)1. G13128 + Phosphatidylethanolamine <=> G00148 + 1,2-Diacyl-sn-glycerol (R12351, EC 2.7.-.-). Catalysed by GPI ethanolamine phosphate transferase 1: PFLUO_LOCUS3682 (300789433).
  (GlcN)1 (Ino(acyl)-P)1 (Man)2 (EtN)1 (P)1 <=> (GlcN)1 (Ino(acyl)-P)1 (Man)3 (EtN)1 (P)1. Dolichyl phosphate D-mannose + G00148 <=> Dolichyl phosphate + G00149 (R05922, EC 2.4.1.-). Catalysed by GPI mannosyltransferase 3: gpi10 (300794054).
  (GlcN)1 (Ino(acyl)-P)1 (Man)3 (EtN)1 (P)1 <=> (GlcN)1 (Ino(acyl)-P)1 (Man)3 (EtN)2 (P)2. Phosphatidylethanolamine + G00149 <=> 1,2-Diacyl-sn-glycerol + G13044 (R08107, EC 2.7.-.-). Catalysed by GPI ethanolamine phosphate transferase 2/3 subunit F: PFLUO_LOCUS7111 (300793243).
  (GlcN)1 (Ino(acyl)-P)1 (Man)3 (EtN)2 (P)2 <=> (GlcN)1 (Ino(acyl)-P)1 (Man)3 (EtN)3 (P)3. Phosphatidylethanolamine + G13044 <=> 1,2-Diacyl-sn-glycerol + G13152 (R12702, EC 2.7.-.-). Catalysed by GPI ethanolamine phosphate transferase 2/3 subunit F: PFLUO_LOCUS7111.
  4-Hydroxy-3-polyprenylbenzoate <=> 2-Polyprenylphenol. 2-Polyprenylphenol + CO2 <=> 4-Hydroxy-3-polyprenylbenzoate (R04985, EC 4.1.1.98). Catalysed by flavin prenyltransferase: PFLUO_LOCUS2810.
  L-Xylulose <=> Xylitol. Xylitol + NADP+ <=> L-Xylulose + NADPH + H+ (R01904, EC 1.1.1.10). Catalysed by L-xylulose reductase: PFLUO_LOCUS88 (300795117); L-xylulose reductase: PFLUO_LOCUS5661 (300791631).
  Xylitol <=> D-Xylulose. Xylitol + NAD+ <=> D-Xylulose + NADH + H+ (R01896, EC 1.1.1.14). Catalysed by L-iditol 2-dehydrogenase: PFLUO_LOCUS980 (300796049).
  D-Xylulose <=> D-Xylulose 5-phosphate. ATP + D-Xylulose <=> ADP + D-Xylulose 5-phosphate (R01639, EC 2.7.1.17). Catalysed by xylulokinase: PFLUO_LOCUS6493 (300792555).
  (GlcA)2 (GlcN)1 (GlcNAc)1 (S)3 <=> (GlcA)2 (GlcN)1 (GlcNAc)1 (S)2. G13036 + H2O <=> G13037 + Sulfate (R07814, EC 3.10.1.1). Catalysed by N-sulfoglucosamine sulfohydrolase: PFLUO_LOCUS1290 (300786776), PFLUO_LOCUS1969 (300787529), PFLUO_LOCUS3214 (300788914), PFLUO_LOCUS4167 (300789972), PFLUO_LOCUS6452 (300792510), PFLUO_LOCUS9533 (300795933), PFLUO_LOCUS99 (300796059).
  (GlcA)2 (GlcNAc)2 (S)2 <=> (GlcA)2 (GlcNAc)1 (S)2. G13038 + H2O <=> G13039 + N-Acetyl-D-glucosamine (R07816, EC 3.2.1.50). Catalysed by alpha-N-acetylglucosaminidase: PFLUO_LOCUS2162 (300787745), PFLUO_LOCUS3 (300788674).
  (GlcA)1 (GlcNAc)1 (S)1 <=> (GlcA)1 (GlcNAc)1. G09660 + H2O <=> G02632 + Sulfate (R07819, EC 3.1.6.14). Catalysed by N-acetylglucosamine-6-sulfatase: PFLUO_LOCUS1196 (300786671).
  5-Carboxy-2-pentenoyl-CoA <=> (3S)-3-Hydroxyadipyl-CoA. 5-Carboxy-2-pentenoyl-CoA + H2O <=> (3S)-3-Hydroxyadipyl-CoA (R06942, EC 4.2.1.17). Catalysed by enoyl-CoA hydratase: echA, PFLUO_LOCUS7064.
  (3S)-3-Hydroxyadipyl-CoA <=> 3-Oxoadipyl-CoA. (3S)-3-Hydroxyadipyl-CoA + NAD+ <=> 3-Oxoadipyl-CoA + NADH + H+ (R06941, EC 1.1.1.35). Catalysed by 3-hydroxyacyl-CoA dehydrogenase: PFLUO_LOCUS763.
  3,4-Dihydroxy-L-phenylalanine <=> 4,5-seco-Dopa. 3,4-Dihydroxy-L-phenylalanine + Oxygen <=> 4,5-seco-Dopa (R08836, EC 1.13.11.-). Catalysed by 4,5-DOPA dioxygenase extradiol: PFLUO_LOCUS3197 (300788894).
  2-Methylcitrate <=> (Z)-But-2-ene-1,2,3-tricarboxylate. 2-Methylcitrate <=> (Z)-But-2-ene-1,2,3-tricarboxylate + H2O (R04424, EC 4.2.1.79). Catalysed by 2-methylcitrate dehydratase: PFLUO_LOCUS2361 (300787966), PFLUO_LOCUS37 (300789452).
  (2S,3R)-3-Hydroxybutane-1,2,3-tricarboxylate <=> Succinate. (2S,3R)-3-Hydroxybutane-1,2,3-tricarboxylate <=> Pyruvate + Succinate (R00409, EC 4.1.3.30). Catalysed by isocitrate/methylisocitrate lyase: PFLUO_LOCUS3209 (300788908), PFLUO_LOCUS8775 (300795090); methylisocitrate lyase: PFLUO_LOCUS6131 (300792154).
  Oxaloacetate <=> L-Aspartate. L-Aspartate + 2-Oxoglutarate <=> Oxaloacetate + L-Glutamate (R00355, EC 2.6.1.1). Catalysed by aspartate aminotransferase, cytoplasmic: PFLUO_LOCUS3273, PFLUO_LOCUS3731; aspartate aminotransferase, mitochondrial: PFLUO_LOCUS6642.
  Pyruvate <=> L-Alanine. L-Alanine + 2-Oxoglutarate <=> Pyruvate + L-Glutamate (R00258, EC 2.6.1.2). Catalysed by alanine transaminase: PFLUO_LOCUS2958 (300788628).
  Indoleglycerol phosphate <=> Indole. Indoleglycerol phosphate <=> Indole + D-Glyceraldehyde 3-phosphate (R02340, EC 4.2.1.20). Catalysed by tryptophan synthase beta chain: PFLUO_LOCUS9432.
  Phosphoenolpyruvate + D-Erythrose 4-phosphate <=> 2-Dehydro-3-deoxy-D-arabino-heptonate 7-phosphate. Phosphoenolpyruvate + D-Erythrose 4-phosphate + H2O <=> 2-Dehydro-3-deoxy-D-arabino-heptonate 7-phosphate + Orthophosphate (R01826, EC 2.5.1.54). Catalysed by 3-deoxy-7-phosphoheptulonate synthase: PFLUO_LOCUS154 (300787053), PFLUO_LOCUS2736 (300788382), PFLUO_LOCUS3134 (300788825), PFLUO_LOCUS7917 (300794137).
  3-Dehydroquinate <=> 3-Dehydroshikimate. 3-Dehydroquinate <=> 3-Dehydroshikimate + H2O (R03084, EC 4.2.1.10). Catalysed by 3-dehydroquinate dehydratase I: PFLUO_LOCUS8236 (300794492); 3-dehydroquinate dehydratase II: PFLUO_LOCUS2268 (300787862), PFLUO_LOCUS5233 (300791156).
  5-O-(1-Carboxyvinyl)-3-phosphoshikimate <=> Chorismate. 5-O-(1-Carboxyvinyl)-3-phosphoshikimate <=> Chorismate + Orthophosphate (R01714, EC 4.2.3.5). Catalysed by chorismate synthase: PFLUO_LOCUS1877 (300787427).
  Acetate <=> Acetyl phosphate. ATP + Acetate <=> ADP + Acetyl phosphate (R00315, EC 2.7.2.1). Catalysed by acetate kinase: PFLUO_LOCUS1775 (300787314).
  Acetate <=> Acetyl-CoA. ATP + Acetate + CoA <=> AMP + Diphosphate + Acetyl-CoA (R00235, EC 6.2.1.1). Catalysed by acetyl-CoA synthetase: PFLUO_LOCUS9088 (300795438).
  2-Oxo-3-hydroxy-4-phosphobutanoate <=> O-Phospho-4-hydroxy-L-threonine. O-Phospho-4-hydroxy-L-threonine + 2-Oxoglutarate <=> 2-Oxo-3-hydroxy-4-phosphobutanoate + L-Glutamate (R05085, EC 2.6.1.52). Catalysed by phosphoserine aminotransferase: PFLUO_LOCUS3109.
  Pyridoxine phosphate <=> Pyridoxal phosphate. Pyridoxine phosphate + Oxygen <=> Hydrogen peroxide + Pyridoxal phosphate (R00278, EC 1.4.3.5). Catalysed by pyridoxamine 5'-phosphate oxidase: PFLUO_LOCUS4778 (300790650).
  D-Galactonate <=> 2-Dehydro-3-deoxy-D-galactonate. D-Galactonate <=> 2-Dehydro-3-deoxy-D-galactonate + H2O (R03033, EC 4.2.1.6). Catalysed by galactonate dehydratase: PFLUO_LOCUS1510 (300787021), PFLUO_LOCUS2240 (300787832).
  L-Tryptophan <=> Tryptamine. L-Tryptophan <=> Tryptamine + CO2 (R00685, EC 4.1.1.105, 4.1.1.28). Catalysed by aromatic-L-amino-acid/L-tryptophan decarboxylase: PFLUO_LOCUS69.
  2-trans,6-trans-Farnesal <=> Farnesoic acid. 2-trans,6-trans-Farnesal + NAD+ + H2O <=> Farnesoic acid + NADH + H+ (R08146, EC 1.2.1.3). Catalysed by aldehyde dehydrogenase (NAD+): PFLUO_LOCUS134, PFLUO_LOCUS1831, PFLUO_LOCUS2202, PFLUO_LOCUS3222, PFLUO_LOCUS3696, PFLUO_LOCUS6773, PFLUO_LOCUS7325, PFLUO_LOCUS7931, PFLUO_LOCUS8245, PFLUO_LOCUS9336.
  Isocitrate <=> Glyoxylate. Isocitrate <=> Succinate + Glyoxylate (R00479, EC 4.1.3.1). Catalysed by isocitrate/methylisocitrate lyase: PFLUO_LOCUS3209, PFLUO_LOCUS8775.
  L-Threonine <=> 2-Oxobutanoate. L-Threonine <=> 2-Oxobutanoate + Ammonia (R00996, EC 4.3.1.19). Catalysed by threonine dehydratase: PFLUO_LOCUS2169, PFLUO_LOCUS8005; L-serine/L-threonine ammonia-lyase: PFLUO_LOCUS1860, PFLUO_LOCUS8038.
  (Gal)2 (GlcNAc)2 (S)2 <=> (Gal)1 (GlcNAc)2 (S)2. G01977 + H2O <=> G13073 + D-Galactose (R07807, EC 3.2.1.23). Catalysed by beta-galactosidase: PFLUO_LOCUS3612 (300789356).
  (Gal)1 (GlcNAc)2 (S)2 <=> (Gal)1 (GlcNAc)2 (S)1. G13073 + H2O <=> G13074 + Sulfate (R07808, EC 3.1.6.14). Catalysed by N-acetylglucosamine-6-sulfatase: PFLUO_LOCUS1196.
  L-Tyrosine <=> Tyramine. L-Tyrosine <=> Tyramine + CO2 (R00736, EC 4.1.1.28). Catalysed by aromatic-L-amino-acid/L-tryptophan decarboxylase: PFLUO_LOCUS69.
  Ammonia <=> L-Glutamine. ATP + L-Glutamate + Ammonia <=> ADP + Orthophosphate + L-Glutamine (R00253, EC 6.3.1.2). Catalysed by glutamine synthetase: PFLUO_LOCUS3174 (300788869), glnA (300795143), PFLUO_LOCUS904 (300795385).
  (2R)-3-Sulfolactate <=> 3-Sulfopyruvate. (2R)-3-Sulfolactate + NAD+ <=> 3-Sulfopyruvate + NADH + H+ (R07136, EC 1.1.1.37). Catalysed by malate dehydrogenase: PFLUO_LOCUS3079, PFLUO_LOCUS8335.
  O-Phospho-L-homoserine <=> L-Threonine. O-Phospho-L-homoserine + H2O <=> L-Threonine + Orthophosphate (R01466, EC 4.2.3.1). Catalysed by threonine synthase: PFLUO_LOCUS3009 (300788686).
  (GlcNAc)2 (Man)5 (Asn)1 => (GlcNAc)2 (Man)9 (Asn)1. GDP-D-mannose + G10694 <=> GDP + G01813 (R08599, EC 2.4.1.232). Catalysed by alpha 1,6-mannosyltransferase: PFLUO_LOCUS6318 (300792361).
  Acetoacetate <=> (R)-3-Hydroxybutanoate. (R)-3-Hydroxybutanoate + NAD+ <=> Acetoacetate + NADH + H+ (R01361, EC 1.1.1.30). Catalysed by 3-hydroxybutyrate dehydrogenase: PFLUO_LOCUS5484 (300791434).
  UDP-glucose <=> Amylose. UDP-glucose + Amylose <=> UDP + Amylose (R00292, EC 2.4.1.11). Catalysed by glycogen synthase: PFLUO_LOCUS5708 (300791683).
  N-Acetyl-alpha-D-galactosamine 1-phosphate <=> UDP-N-acetyl-D-galactosamine. UTP + N-Acetyl-alpha-D-galactosamine 1-phosphate <=> Diphosphate + UDP-N-acetyl-D-galactosamine (R10183, EC 2.7.7.83). Catalysed by UDP-N-acetylglucosamine/UDP-N-acetylgalactosamine diphosphorylase: PFLUO_LOCUS3533.
  Testosterone <=> Dihydrotestosterone. Dihydrotestosterone + NADP+ <=> Testosterone + NADPH + H+ (R02497, EC 1.3.1.22). Catalysed by 3-oxo-5-alpha-steroid 4-dehydrogenase 3 / polyprenol reductase: PFLUO_LOCUS1537 (300787050).
  1D-myo-Inositol 3-phosphate <=> myo-Inositol. 1D-myo-Inositol 3-phosphate + H2O <=> myo-Inositol + Orthophosphate (R01187, EC 3.1.3.25). Catalysed by myo-inositol-1(or 4)-monophosphatase: PFLUO_LOCUS5232 (300791155), PFLUO_LOCUS854 (300794829).
  Glycerone <=> Glycerone phosphate. ATP + Glycerone <=> ADP + Glycerone phosphate (R01011, EC 2.7.1.29). Catalysed by triose/dihydroxyacetone kinase / FAD-AMP lyase (cyclizing): PFLUO_LOCUS5002 (300790901).
  5-Hydroxy-L-tryptophan <=> Serotonin. 5-Hydroxy-L-tryptophan <=> Serotonin + CO2 (R02701, EC 4.1.1.28). Catalysed by aromatic-L-amino-acid/L-tryptophan decarboxylase: PFLUO_LOCUS69.
  D-erythro-3-Methylmalate <=> 2-Oxobutanoate. 2-Oxobutanoate + CO2 + NADH + H+ <=> D-erythro-3-Methylmalate + NAD+ (R00994, EC 1.1.1.85). Catalysed by 3-isopropylmalate dehydrogenase: leu2A, PFLUO_LOCUS8580.
  Catechol <=> cis,cis-Muconate. Catechol + Oxygen <=> cis,cis-Muconate (R00817, EC 1.13.11.1). Catalysed by catechol 1,2-dioxygenase: PFLUO_LOCUS1994 (300787557), PFLUO_LOCUS2703 (300788346), PFLUO_LOCUS4356 (300790182).
  [Lipoyl-carrier protein E2]-N6-octanoyl-L-lysine <=> Enzyme N6-(dihydrolipoyl)lysine. [Lipoyl-carrier protein E2]-N6-octanoyl-L-lysine + [Fe-S] cluster scaffold protein carrying a [4Fe-4S]2+ cluster + 2 S-Adenosyl-L-methionine + 2 Reduced [2Fe-2S] ferredoxin + 8 H+ <=> Enzyme N6-(dihydrolipoyl)lysine + [Fe-S] cluster scaffold protein + 2 Hydrogen sulfide + 4 Fe2+ + 2 L-Methionine + 2 5'-Deoxyadenosine + 2 Oxidized [2Fe-2S] ferredoxin (R12423, EC 2.8.1.8). Catalysed by lipoyl synthase: PFLUO_LOCUS698.
  2,5-Dioxopentanoate <=> 2-Oxoglutarate. 2,5-Dioxopentanoate + NADP+ + H2O <=> 2-Oxoglutarate + NADPH + H+ (R00264, EC 1.2.1.3). Catalysed by aldehyde dehydrogenase (NAD+): PFLUO_LOCUS134, PFLUO_LOCUS1831, PFLUO_LOCUS2202, PFLUO_LOCUS3222, PFLUO_LOCUS3696, PFLUO_LOCUS6773, PFLUO_LOCUS7325, PFLUO_LOCUS7931, PFLUO_LOCUS8245, PFLUO_LOCUS9336.
  Guanine <=> Xanthine. Guanine + H2O <=> Xanthine + Ammonia (R01676, EC 3.5.4.3). Catalysed by guanine deaminase: PFLUO_LOCUS3142 (300788834), PFLUO_LOCUS3910 (300789687), PFLUO_LOCUS4130 (300789932).
  5-(2-Hydroxyethyl)-4-methylthiazole <=> 4-Methyl-5-(2-phosphooxyethyl)thiazole. ATP + 5-(2-Hydroxyethyl)-4-methylthiazole <=> ADP + 4-Methyl-5-(2-phosphooxyethyl)thiazole (R04448, EC 2.7.1.50). Catalysed by thiamine-phosphate diphosphorylase / hydroxyethylthiazole kinase: PFLUO_LOCUS9506.
  4-Amino-5-hydroxymethyl-2-methylpyrimidine <=> 4-Amino-2-methyl-5-(phosphooxymethyl)pyrimidine. ATP + 4-Amino-5-hydroxymethyl-2-methylpyrimidine <=> ADP + 4-Amino-2-methyl-5-(phosphooxymethyl)pyrimidine (R03471, EC 2.7.1.49). Catalysed by hydroxymethylpyrimidine/phosphomethylpyrimidine kinase / thiaminase: PFLUO_LOCUS3860.
  4-Amino-5-hydroxymethyl-2-methylpyrimidine diphosphate + 4-Methyl-5-(2-phosphooxyethyl)thiazole <=> Thiamin monophosphate. 4-Amino-5-hydroxymethyl-2-methylpyrimidine diphosphate + 4-Methyl-5-(2-phosphooxyethyl)thiazole <=> Diphosphate + Thiamin monophosphate (R03223, EC 2.5.1.3). Catalysed by thiamine-phosphate diphosphorylase / hydroxyethylthiazole kinase: PFLUO_LOCUS9506.
  1D-myo-Inositol 1,3,4,6-tetrakisphosphate <=> 1D-myo-Inositol 1,3,4,5,6-pentakisphosphate. ATP + 1D-myo-Inositol 1,3,4,6-tetrakisphosphate <=> ADP + 1D-myo-Inositol 1,3,4,5,6-pentakisphosphate (R03478, EC 2.7.1.140). Catalysed by inositol-polyphosphate multikinase: PFLUO_LOCUS5206 (300791126).
  1D-myo-Inositol 1,3,4,5,6-pentakisphosphate <=> Phytic acid. Phytic acid + ADP <=> 1D-myo-Inositol 1,3,4,5,6-pentakisphosphate + ATP (R05202, EC 2.7.1.158). Catalysed by inositol-pentakisphosphate 2-kinase: PFLUO_LOCUS4638 (300790495).
  Phosphatidylserine <=> Phosphatidylethanolamine. Phosphatidylserine <=> Phosphatidylethanolamine + CO2 (R02055, EC 4.1.1.65). Catalysed by phosphatidylserine decarboxylase: PFLUO_LOCUS1097 (300786561), PFLUO_LOCUS2129 (300787708), PFLUO_LOCUS3448 (300789173).
  myo-Inositol <=> D-Glucuronate. myo-Inositol + Oxygen <=> D-Glucuronate + H2O (R01184, EC 1.13.99.1). Catalysed by inositol oxygenase: PFLUO_LOCUS3806 (300789571).
  O-Acetyl-L-serine + Hydrogen sulfide <=> L-Cysteine. O-Acetyl-L-serine + Hydrogen sulfide <=> L-Cysteine + Acetate (R00897, EC 2.5.1.47). Catalysed by cysteine synthase: PFLUO_LOCUS2051 (300787622), PFLUO_LOCUS5734 (300791712); O-acetylhomoserine/O-acetylserine sulfhydrylase: PFLUO_LOCUS6515 (300792580).
  N-Acylsphingosine <=> Glucosylceramide. UDP-glucose + N-Acylsphingosine <=> UDP + Glucosylceramide (R01497, EC 2.4.1.80). Catalysed by ceramide glucosyltransferase: PFLUO_LOCUS5641 (300791609).
  Betaine aldehyde <=> Betaine. Betaine aldehyde + NAD+ + H2O <=> Betaine + NADH + 2 H+ (R02565, EC 1.2.1.8). Catalysed by betaine-aldehyde dehydrogenase: PFLUO_LOCUS3038 (300788718).
  Betaine aldehyde <=> Betaine. Betaine aldehyde + NADP+ + H2O <=> Betaine + NADPH + 2 H+ (R02566, EC 1.2.1.8). Catalysed by betaine-aldehyde dehydrogenase: PFLUO_LOCUS3038.
  Hexadecanoic acid <=> Palmitoyl-CoA. ATP + Hexadecanoic acid + CoA <=> AMP + Palmitoyl-CoA + Diphosphate (R01280, EC 6.2.1.3). Catalysed by long-chain-fatty-acid---CoA ligase: faa4 (300789543), PFLUO_LOCUS6518 (300792583), PFLUO_LOCUS8256 (300794514).
  Ubiquinone + NADH + H+ => Ubiquinol + NAD+. Ubiquinone + NADH + H+ + 4 H+ <=> Ubiquinol + NAD+ + 4 H+ (R11945, EC 7.1.1.2). Catalysed by NADH dehydrogenase (ubiquinone) Fe-S protein 1: PFLUO_LOCUS6527 (300792593); NADH dehydrogenase (ubiquinone) Fe-S protein 2: PFLUO_LOCUS2346 (300787949); NADH dehydrogenase (ubiquinone) Fe-S protein 3: PFLUO_LOCUS3018 (300788696); NADH dehydrogenase (ubiquinone) Fe-S protein 8: PFLUO_LOCUS1566 (300787082); NADH dehydrogenase (ubiquinone) flavoprotein 1: PFLUO_LOCUS9082 (300795432); NADH dehydrogenase (ubiquinone) flavoprotein 2: PFLUO_LOCUS9522 (300795921).
  Ubiquinone + Succinate <=> Ubiquinol + Fumarate (R13223, EC 1.3.5.1). Catalysed by succinate dehydrogenase (ubiquinone) flavoprotein subunit: PFLUO_LOCUS300; succinate dehydrogenase (ubiquinone) iron-sulfur subunit: sdh2.
  D-Ribose 5-phosphate <=> 5-Phospho-alpha-D-ribose 1-diphosphate. ATP + D-Ribose 5-phosphate <=> AMP + 5-Phospho-alpha-D-ribose 1-diphosphate (R01049, EC 2.7.6.1). Catalysed by ribose-phosphate pyrophosphokinase: PFLUO_LOCUS1667 (300787194), PFLUO_LOCUS8341 (300794609), PFLUO_LOCUS9396 (300795780).

This pathway is Metabolic pathways - Penicillium psychrofluorescens.
KEGG pathway ppsf01100
